Organism: Escherichia coli ED1a
Category: Metabolite Pathway / Metabolic

Summary:
Phospholipids are membrane components in E. coli. The major phospholipids of E. coli are phosphatidylethanolamine, phosphatidylglycerol, and cardiolipin. All phospholipids contain sn-glycerol-3-phosphate esterified with fatty acids at the sn-1 and sn-2 positions. The reaction starts from a glycerone phosphate (dihydroxyacetone phosphate) produced in glycolysis. The glycerone phosphate is transformed into an sn-glycerol 3-phosphate (glycerol 3 phosphate) by NADPH-driven glycerol-3-phosphate dehydrogenase. sn-Glycerol 3-phosphate is transformed to a 1-acyl-sn-glycerol 3-phosphate (lysophosphatidic acid). This can be achieved by an sn-glycerol-3-phosphate acyltransferase that interacts either with a long-chain acyl-CoA or with an acyl-[acp]. The 1-acyl-sn-glycerol 3-phosphate is transformed into a 1,2-diacyl-sn-glycerol 3-phosphate (phosphatidic acid) through a 1-acylglycerol-3-phosphate O-acyltransferase. This compound is then converted into a CPD-diacylglycerol through a CTP phosphatidate cytididyltransferase. CPD-diacylglycerol can be transformed either into an L-1-phosphatidylserine or an L-1-phosphatidylglycerol-phosphate through a phosphatidylserine synthase or a phosphatidylglycerophosphate synthase, respectively. The L-1-phosphatidylserine transforms into L-1-phosphatidylethanolamine through a phosphatidylserine decarboxylase. On the other hand, L-1-phosphatidylglycerol-phosphate gets transformed into an L-1-phosphatidyl-glycerol through a phosphatidylglycerophosphatase. These 2 products combine to produce a cardiolipin and an ethanolamine. The L-1 phosphatidyl-glycerol can also interact with cardiolipin synthase resulting in a glycerol and a cardiolipin.

References:
PMID 8041620, PMID 9278503, PMID 16738553, PMID 10074094, PMID 6251087, PMID 6997313, PMID 1557036, PMID 2995358, PMID 2002065, PMID 9205837, PMID 3042771, PMID 7610040, PMID 3003065, PMID 8195097, PMID 9097040, PMID 2846511, PMID 8940025

Pathway: Phospholipid Biosynthesis CL(10:0/18:1(9Z)/10:0/18:1(9Z)) (SMP0566008)